Cardiolipin Biosynthesis CL(i-13:0/i-17:0/a-13:0/i-13:0) (SMP0058532, PW059457)

Organism: Homo sapiens
Category: Disease

Summary
Cardiolipin (CL) is an important component of the inner mitochondrial membrane where it constitutes about 20% of the total lipid composition. It is essential for the optimal function of numerous enzymes that are involved in mitochondrial energy metabolism. (Wikipedia) Cardiolipin biosynthesis occurs mainly in the mitochondria, but there also exists an alternative synthesis route for CDP-diacylglycerol that takes place in the endoplasmic reticulum. This second route may supplement this pathway. All membrane-localized enzymes are coloured dark green in the image. First, dihydroxyacetone phosphate (or glycerone phosphate) from glycolysis is used by the cytosolic enzyme glycerol-3-phosphate dehydrogenase [NAD(+)] to synthesize sn-glycerol 3-phosphate. Second, the mitochondrial outer membrane enzyme glycerol-3-phosphate acyltransferase esterifies an acyl-group to the sn-1 position of sn-glycerol 3-phosphate to form 1-acyl-sn-glycerol 3-phosphate (lysophosphatidic acid or LPA). Third, the enzyme 1-acyl-sn-glycerol-3-phosphate acyltransferase converts LPA into phosphatidic acid (PA or 1,2-diacyl-sn-glycerol 3-phosphate) by esterifying an acyl-group to the sn-2 position of the glycerol backbone. PA is then transferred to the inner mitochondrial membrane to continue cardiolipin synthesis. Fourth, magnesium-dependent phosphatidate cytidylyltransferase catalyzes the conversion of PA into CDP-diacylglycerol. Fifth, CDP-diacylglycerol--glycerol-3-phosphate 3-phosphatidyltransferase synthesizes phosphatidylglycerophosphate (PGP). Sixth, phosphatidylglycerophosphatase and protein-tyrosine phosphatase dephosphorylates PGP to form phosphatidylglycerol (PG). Last, cardiolipin synthase catalyzes the synthesis of cardiolipin by transferring a phosphatidyl group from a second CDP-diacylglycerol to PG. It requires a divalent metal cation cofactor. Newly synthesized cardiolipins undergo remodeling, a process carried out by the enzyme tafazzin. A mutated tafazzin gene disrupts this post-synthetic remodeling and causes Barth syndrome (BTHS), an X-linked human disease (PMID: 16973164). BTHS patients seem to lack acyl specificity and consequently, many potential cardiolipin species can exist (PMID: 16226238).

Proteins
Phosphatidate cytidylyltransferase 2 (CDS2, O95674); Cardiolipin synthase (CRLS1, Q9UJA2); CDP-diacylglycerol--glycerol-3-phosphate 3-phosphatidyltransferase, mitochondrial (PGS1, Q32NB8); Glycerol-3-phosphate acyltransferase 1, mitochondrial (GPAM, Q9HCL2); Glycerol-3-phosphate dehydrogenase [NAD(+)], cytoplasmic (GPD1, P21695); Phosphatidylglycerophosphatase and protein-tyrosine phosphatase 1 (PTPMT1, Q8WUK0); 1-acyl-sn-glycerol-3-phosphate acyltransferase epsilon (AGPAT5, Q9NUQ2)

Metabolites
CDP-DG(a-13:0/i-13:0); CDP-DG(i-13:0/i-17:0); CL(i-13:0/i-17:0/a-13:0/i-13:0); Coenzyme A; Cytidine monophosphate; Cytidine triphosphate; Dihydroxyacetone phosphate; Glycerol 3-phosphate; Hydrogen Ion; Isoheptadecanoyl-CoA; Isotridecanoyl-CoA; LPA(i-13:0/0:0); NAD; NADH; PA(i-13:0/i-17:0); PG(i-13:0/i-17:0); PGP(i-13:0/i-17:0); Phosphate; Pyrophosphate; Water

Steps
1. NADH + Dihydroxyacetone phosphate + Hydrogen Ion => NAD + Glycerol 3-phosphate; catalysed by Glycerol-3-phosphate dehydrogenase [NAD(+)], cytoplasmic (GPD1)
2. Isotridecanoyl-CoA + Glycerol 3-phosphate => Coenzyme A + LPA(i-13:0/0:0); catalysed by Glycerol-3-phosphate acyltransferase 1, mitochondrial (GPAM)
3. LPA(i-13:0/0:0) + Isoheptadecanoyl-CoA => Coenzyme A + PA(i-13:0/i-17:0); catalysed by 1-acyl-sn-glycerol-3-phosphate acyltransferase epsilon (AGPAT5)
4. Cytidine triphosphate + PA(i-13:0/i-17:0) => CDP-DG(i-13:0/i-17:0) + Pyrophosphate; catalysed by Phosphatidate cytidylyltransferase 2 (CDS2); EC 2.7.7.41
5. CDP-DG(i-13:0/i-17:0) + Glycerol 3-phosphate => Cytidine monophosphate + PGP(i-13:0/i-17:0); catalysed by CDP-diacylglycerol--glycerol-3-phosphate 3-phosphatidyltransferase, mitochondrial (PGS1); EC 2.7.8.5
6. Water + PGP(i-13:0/i-17:0) => PG(i-13:0/i-17:0) + Phosphate; catalysed by Phosphatidylglycerophosphatase and protein-tyrosine phosphatase 1 (PTPMT1)
7. PG(i-13:0/i-17:0) + CDP-DG(a-13:0/i-13:0) => Cytidine monophosphate + CL(i-13:0/i-17:0/a-13:0/i-13:0); catalysed by Cardiolipin synthase (CRLS1)

Linked pathways
Glycolysis via Dihydroxyacetone phosphate

References
PMID 16678169, PMID 21173190, PMID 22409430, PMID 18238778, PMID 16460752, PMID 24549054, PMID 7772607, PMID 14702039, PMID 17974005